agita_genomic (mishakula-group/Dechloromonas_agitata_GSM): heme b biosynthesis V (aerobic)
Organism: an organism or community that the file does not name
4 reactions and 2 genes.

1. Uroporphyrinogen-III carboxy-lyase, EC 4.1.1.37
   4 H+-c0 + UroporphyrinogenIII-c0 -> 4 CO2-c0 + CoproporphyrinogenIII-c0  (cytosol)
   Genes: NZ_KI912532_1_848240_847203
   KEGG R03197; MetaNetX MNXR105140

2. Coproporphyrinogen:oxygen oxidoreductase(decarboxylating), EC 1.3.3.3
   2 H+-c0 + O2-c0 + CoproporphyrinogenIII-c0 -> 2 H2O-c0 + 2 CO2-c0 + ProtoporphyrinogenIX-c0  (cytosol)
   Genes: NZ_KI912532_1_1439519_1438626
   KEGG R03220; MetaNetX MNXR96880

3. coproporphyrinogen oxidase, EC 1.3.3.3
   2 H+-c0 + 2 O2-c0 + CoproporphyrinogenIII-c0 -> 2 CO2-c0 + 2 H2O2-c0 + ProtoporphyrinogenIX-c0  (cytosol)
   Genes: NZ_KI912532_1_1439519_1438626

4. Uroporphyrinogen I carboxy-lyase, EC 4.1.1.37
   4 H+-c0 + UroporphyrinogenI-c0 -> 4 CO2-c0 + CoproporphyrinogenI-c0  (cytosol)
   Genes: NZ_KI912532_1_848240_847203
   KEGG R04972; MetaNetX MNXR105141